A KEGG organism pathway
Organism: Bacillus megaterium WSH-002 (Prokaryotes > Bacteria > Bacilli > Priestia)
Genes are placed on KEGG's reference pathway by orthology. The organism may not use every step.

## Reaction sequence 1 (genes listed for only part of it)
(1) Triacylglycerol => 1,2-Diacyl-sn-glycerol. Triacylglycerol + H2O <=> 1,2-Diacyl-sn-glycerol + Fatty acid (R02250, EC 3.1.1.3). Catalysed by triacylglycerol lipase: BMWSH_4897.
(2) 1,2-Diacyl-sn-glycerol => 1-Acylglycerol. 1,2-Diacyl-sn-glycerol + H2O <=> 1-Acylglycerol + Fatty acid (R02687, EC 3.1.1.3). Catalysed by triacylglycerol lipase: BMWSH_4897.
(3) 1-Acylglycerol => Glycerol. Reaction R01351. No gene is listed for this step.

## Further reactions
  1-Acyl-sn-glycerol 3-phosphate => Phosphatidate. Phosphatidate + CoA <=> 1-Acyl-sn-glycerol 3-phosphate + Acyl-CoA (R02241, EC 2.3.1.51). Catalysed by 1-acyl-sn-glycerol-3-phosphate acyltransferase: BMWSH_0887, BMWSH_2690.
  Glycerol => sn-Glycerol 3-phosphate. ATP + Glycerol <=> ADP + sn-Glycerol 3-phosphate (R00847, EC 2.7.1.30). Catalysed by glycerol kinase: glpK (BMWSH_4700).
  Acyl phosphate + sn-Glycerol 3-phosphate => 1-Acyl-sn-glycerol 3-phosphate. Acyl phosphate + sn-Glycerol 3-phosphate <=> 1-Acyl-sn-glycerol 3-phosphate + Orthophosphate (R12241, EC 2.3.1.275). Catalysed by acyl phosphate:glycerol-3-phosphate acyltransferase: yneS (BMWSH_2658), BMWSH_2406.
  1,2-Diacyl-sn-glycerol => Phosphatidate. ATP + 1,2-Diacyl-sn-glycerol <=> ADP + Phosphatidate (R02240, EC 2.7.1.107). Catalysed by diacylglycerol kinase (ATP): yerQ (BMWSH_4936).
  1,2-Diacyl-sn-glycerol => 3-D-Glucosyl-1,2-diacylglycerol. UDP-glucose + 1,2-Diacyl-sn-glycerol <=> UDP + 3-D-Glucosyl-1,2-diacylglycerol (R02689, EC 2.4.1.315). Catalysed by processive 1,2-diacylglycerol beta-glucosyltransferase: BMWSH_2214.
  3-D-Glucosyl-1,2-diacylglycerol => Diglucosyldiacylglycerol. 3-D-Glucosyl-1,2-diacylglycerol + UDP-glucose <=> Diglucosyldiacylglycerol + UDP (R04377, EC 2.4.1.315). Catalysed by processive 1,2-diacylglycerol beta-glucosyltransferase: BMWSH_2214.
  Diglucosyldiacylglycerol => Glycerophosphoglycoglycerolipid. Phosphatidylglycerol + Diglucosyldiacylglycerol <=> 1,2-Diacyl-sn-glycerol + Glycerophosphoglycoglycerolipid (R05081, EC 2.7.8.20). Catalysed by lipoteichoic acid synthase: yfnI (BMWSH_4399), BMWSH_1282, BMWSH_3252.
  Digalactosyl-diacylglycerol => 1,2-Diacyl-3-beta-D-galactosyl-sn-glycerol. Digalactosyl-diacylglycerol + H2O <=> 1,2-Diacyl-3-beta-D-galactosyl-sn-glycerol + D-Galactose (R04470, EC 3.2.1.22). Catalysed by alpha-galactosidase: melA (BMWSH_2447); alpha-galactosidase: galA (BMWSH_4786).
  alpha-Kojibiosyldiacylglycerol => Glycerophosphoglycoglycerolipid. Phosphatidylglycerol + alpha-Kojibiosyldiacylglycerol <=> 1,2-Diacyl-sn-glycerol + Glycerophosphoglycoglycerolipid (R10849, EC 2.7.8.20). Catalysed by lipoteichoic acid synthase: yfnI, BMWSH_1282, BMWSH_3252.
  Glycerol <=> Glycerone. Glycerol + NAD+ <=> Glycerone + NADH + H+ (R01034, EC 1.1.1.6). Catalysed by glycerol dehydrogenase: gldA (BMWSH_3464).
  Glycerone => Glycerone phosphate. ATP + Glycerone <=> ADP + Glycerone phosphate (R01011, EC 2.7.1.29). Catalysed by triose/dihydroxyacetone kinase / FAD-AMP lyase (cyclizing): BMWSH_3463.
  D-Glyceraldehyde <=> D-Glycerate. D-Glyceraldehyde + NAD+ + H2O <=> D-Glycerate + NADH + H+ (R01752, EC 1.2.1.3). Catalysed by aldehyde dehydrogenase (NAD+): ywdH (BMWSH_3108), BMWSH_3664, dhaS (BMWSH_3238), BMWSH_1811.
  D-Glycerate => 2-Phospho-D-glycerate. D-Glycerate + ATP <=> 2-Phospho-D-glycerate + ADP (R08572, EC 2.7.1.165). Catalysed by glycerate 2-kinase: yxaA (BMWSH_2433).
  Glycerol <=> D-Glyceraldehyde. Glycerol + NADP+ <=> D-Glyceraldehyde + NADPH + H+ (R01041, EC 1.1.1.2). Catalysed by alcohol dehydrogenase (NADP+): adhA (BMWSH_1714).

This pathway is Glycerolipid metabolism - Bacillus megaterium WSH-002.
KEGG pathway bmh00561
Class: Metabolism > Lipid metabolism
